# Cardiolipin Biosynthesis CL(16:0/17:0/17:0/18:0) (SMP0301805)

Organism: Mus musculus
Category: Metabolite Pathway / Metabolic

## Description
Cardiolipin (CL) is an important component of the inner mitochondrial membrane where it constitutes about 20% of the total lipid composition. It is essential for the optimal function of numerous enzymes that are involved in mitochondrial energy metabolism (Wikipedia). Cardiolipin biosynthesis occurs mainly in the mitochondria, but there also exists an alternative synthesis route for CDP-diacylglycerol that takes place in the endoplasmic reticulum. This second route may supplement this pathway. All membrane-localized enzymes are coloured dark green in the image. First, dihydroxyacetone phosphate (or glycerone phosphate) from glycolysis is used by the cytosolic enzyme glycerol-3-phosphate dehydrogenase [NAD(+)] to synthesize sn-glycerol 3-phosphate. Second, the mitochondrial outer membrane enzyme glycerol-3-phosphate acyltransferase esterifies an acyl-group to the sn-1 position of sn-glycerol 3-phosphate to form 1-acyl-sn-glycerol 3-phosphate (lysophosphatidic acid or LPA). Third, the enzyme 1-acyl-sn-glycerol-3-phosphate acyltransferase converts LPA into phosphatidic acid (PA or 1,2-diacyl-sn-glycerol 3-phosphate) by esterifying an acyl-group to the sn-2 position of the glycerol backbone. PA is then transferred to the inner mitochondrial membrane to continue cardiolipin synthesis. Fourth, magnesium-dependent phosphatidate cytidylyltransferase catalyzes the conversion of PA into CDP-diacylglycerol. Fifth, CDP-diacylglycerol--glycerol-3-phosphate 3-phosphatidyltransferase synthesizes phosphatidylglycerophosphate (PGP). Sixth, phosphatidylglycerophosphatase and protein-tyrosine phosphatase dephosphorylates PGP to form phosphatidylglycerol (PG). Last, cardiolipin synthase catalyzes the synthesis of cardiolipin by transferring a phosphatidyl group from a second CDP-diacylglycerol to PG. It requires a divalent metal cation cofactor.

## Proteins
Glycerol-3-phosphate dehydrogenase [NAD(+)], cytoplasmic (Gpd1, P13707); Glycerol-3-phosphate dehydrogenase [NAD(+)], cytoplasmic (Gpd1, Q5DTS5); 1-Acyl-sn-glycerol-3-phosphate acyltransferase epsilon (Agpat5, Q9D1E8); 1-acyl-sn-glycerol-3-phosphate acyltransferase epsilon (Agpat5, Q8CGN6); Phosphatidate cytidylyltransferase 2 (Cds2, Q99L43); Phosphatidate cytidylyltransferase 2 (Cds2, Q6NSU1); CDP-diacylglycerol--glycerol-3-phosphate 3-phosphatidyltransferase, mitochondrial (Pgs1, Q8BHF7); CDP-diacylglycerol--glycerol-3-phosphate 3-phosphatidyltransferase, mitochondrial (Pgs1, Q8R4R7); Phosphatidylglycerophosphatase and protein-tyrosine phosphatase 1 (Ptpmt1, Q66GT5); Phosphatidylglycerophosphatase and protein-tyrosine phosphatase 1 (Ptpmt1, Q9D622); Glycerol-3-phosphate acyltransferase; Cardiolipin synthase

## Genes in the diagram
Gpam, Crls1

## Metabolites
CDP-DG(14:0/14:0); CDP-DG(16:0/14:0); Coenzyme A; Cytidine monophosphate; Cytidine triphosphate; Dihydroxyacetone phosphate; Glycerol 3-phosphate; Hydrogen Ion; LysoPA(16:0/0:0); NAD; NADH; Oleoyl-CoA; PA(16:0/14:0); PG(16:0/16:0); PGP(16:0/14:0); Phosphate; Pyrophosphate; Tetradecanoyl-CoA ; Water

## Reactions among these elements
1. Dihydroxyacetone phosphate + NADH => Glycerol 3-phosphate + NAD; enzyme: Glycerol-3-phosphate dehydrogenase [NAD(+)], cytoplasmic (Gpd1)

## References
PMID 3027100, PMID 3755721, PMID 3015943, PMID 1721057, PMID 16682971, PMID 16141072